Pathway: Arabinogalactan biosynthesis - Mycobacterium - Rhodococcus sp. SGAir0479
KEGG pathway rhsq00572
Organism: Rhodococcus sp. SGAir0479 (Prokaryotes > Bacteria > Actinomycetota > Rhodococcus)
Genes are placed on KEGG's reference pathway by orthology. The organism may not use every step.
Only part of this genome's gene assignments is listed here.
Class: Metabolism > Glycan biosynthesis and metabolism

[Reactions]
Glycolipid 4 => Glycolipid 5. UDP-alpha-D-galactofuranose + Glycolipid 4 <=> UDP + Glycolipid 5 (R12080, EC 2.4.1.288). Catalysed by galactofuranosylgalactofuranosylrhamnosyl-N-acetylglucosaminyl-diphospho-decaprenol beta-1,5/1,6-galactofuranosyltransferase: E7742_19475.
